Histidine metabolism in Staphylococcus aureus subsp. aureus N315
Subsystem of 158879.11 (emmamglass/PATHGENN), a genome-scale metabolic model of Staphylococcus aureus subsp. aureus N315. It holds 15 reactions and 18 genes.
The model file names no subsystems; reactions are grouped by the subsystem or pathway that their identifiers have in BiGG, VMH, KEGG or MetaCyc, so a group may be only a fragment of its pathway.
The model names genes by KEGG entries, such as sau:SA1736. These are probably homologs, not this organism's own genes.

1. Imidazole acetaldehyde:NAD+ oxidoreductase (rxn32516_c), EC 1.2.1.3
   Imidazole acetaldehyde + H2O + NAD ⇌ 4-Imidazoleacetate + NADH + 2 H+  (cytosol)
   Genes: sau:SA1736 or sau:SA1924 or sau:SA0162

2. 4,5-Dihydro-4-oxo-5-imidazolepropanoate hydro-lyase (rxn02085_c), EC 4.2.1.49
   4-Imidazolone-5-propanoate ⇌ Urocanate + H2O  (cytosol)
   Genes: sau:SA2122

3. Phosphoribosyladenosine Triphosphate:Pyrophosphate Phosphoribosyltransferase (rxn19213_c), EC 2.4.2.17
   ATP + PRPP → Phosphoribosyl-ATP + PPi + H+  (cytosol)
   Genes: sau:SA2471 or lhw:BSQ49_08450

4. Phosphoribosyl-Atp Pyrophosphatase (rxn19898_c), EC 3.6.1.31
   H2O + Phosphoribosyl-ATP → Phosphoribosyl-AMP + PPi + 2 H+  (cytosol)
   Genes: sau:SA2464

5. 1-(5-phospho-D-ribosyl)-AMP 1,6-hydrolase (rxn30697_c), EC 3.5.4.19
   H2O + Phosphoribosyl-AMP ⇌ phosphoribosylformiminoaicar-phosphate  (cytosol)
   Genes: sau:SA2464

6. 1-(5-Phosphoribosyl)-5-[(5-Phosphoribosylamino)Methylideneamino]Imidazole-4-Carboxamide Ketol-Isomerase (rxn20608_c), EC 5.3.1.16
   phosphoribosylformiminoaicar-phosphate ⇌ phosphoribulosylformimino-AICAR-phosphate  (cytosol)
   Genes: sau:SA2466

7. GLUTAMIDOTRANS-RXN (rxn19830_c), EC 2.4.2.-, 4.1.3.-, 4.3.2.10
   phosphoribulosylformimino-AICAR-phosphate + L-Glutamine → D-erythro-imidazol-glycerol-phosphate + L-Glutamate + H+ + AICAR  (cytosol)
   Genes: sau:SA2465 or sau:SA2467

8. 5-Amino-2-oxopentanoate:2-oxoglutarate aminotransferase (rxn38148_c), EC 2.6.1.9
   imidazole acetol-phosphate + L-Glutamate ⇌ 2-Oxoglutarate + L-histidinol-phosphate  (cytosol)
   Genes: sau:SA0679 or sau:SA2469

9. HISTIDPHOS-RXN (rxn30698_c), EC 3.1.3.15
   L-histidinol-phosphate + H2O → L-Histidinol + Phosphate  (cytosol)
   Genes: dms:E8L03_09040

10. Histidinol dehydrogenase (rxn19896_c), EC 1.1.1.23
   NAD + L-Histidinol ⇌ NADH + H+ + L-Histidinal  (cytosol)
   Genes: sau:SA2470

11. Histidinal dehydrogenase (rxn19892_c), EC 1.1.1.23
   L-Histidinal + H2O + NAD ⇌ NADH + 2 H+ + L-Histidine  (cytosol)
   Genes: sau:SA2470

12. L-Histidine Ammonia-Lyase (Urocanate-Forming) (rxn00867_c), EC 4.3.1.3
   L-Histidine → Urocanate + NH3  (cytosol)
   Genes: sau:SA0008

13. N-Formimino-L-glutamate formiminohydrolase (rxn01639_c), EC 3.5.3.8
   Formamide + L-Glutamate → N-Formimino-L-glutamate + H2O  (cytosol)
   Genes: sau:SA2125

14. D-erythro-1-(Imidazol-4-yl)glycerol 3-phosphate hydro-lyase (rxn30708_c), EC 4.2.1.19
   D-erythro-imidazol-glycerol-phosphate → H2O + imidazole acetol-phosphate  (cytosol)
   Genes: sau:SA2468

15. 4-imidazolone-5-propanoate amidohydrolase (rxn01642_c), EC 3.5.2.7
   H2O + 4-Imidazolone-5-propanoate → N-Formimino-L-glutamate  (cytosol)
   Genes: sau:SA2121